Water-water cycle in an organism or community that the file does not name (part 9 of 57)
Subsystem of Model Exported from COBRA Toolbox (emilpaulitz/PCM), a genome-scale metabolic model of an organism or community that the file does not name. It holds 1323 reactions and 61 genes.

203. photosystem II, EC 1.10.3.9
   2 H2O, water [chloroplast] + 4 H+, proton [chloroplast] + 4 Photon [chloroplast] + 2 Plastoquinone-9 [chloroplast] + 0.00847227 prot_G00279 [chloroplast] + 0.0043989 prot_G00287 [chloroplast] + 0.00585607 prot_G00307 [chloroplast] + 0.00411388 prot_G00566 [chloroplast] + 0.00354605 prot_G00567 [chloroplast] + 0.00863284 prot_G00585 [chloroplast] + 0.00334461 prot_G00915 [chloroplast] + 0.00721216 prot_G01119 [chloroplast] + 0.0106272 prot_G01304 [chloroplast] + 0.0170967 prot_G01589 [chloroplast] + 0.00340117 prot_G01676 [chloroplast] + 0.00884852 prot_G01678 [chloroplast] + 0.0118793 prot_G01703 [chloroplast] + 0.0266649 prot_G01705 [chloroplast] + 0.00342562 prot_P56779 [chloroplast] + 0.00150243 prot_P56781 [chloroplast] + 0.0025454 prot_P56782 [chloroplast] + 0.00239724 prot_P56790 [chloroplast] + 0.00163125 prot_P60129 [chloroplast] + 0.00139477 prot_P61839 [chloroplast] + 0.00161446 prot_P62095 [chloroplast] + 0.00152104 prot_P62100 [chloroplast] + 0.00138054 prot_P62109 [chloroplast] + 0.00172321 prot_P62113 [chloroplast] → O2, oxygen [chloroplast] + 4 H+, proton [thylakoidLumen] + 2 Plastoquinol-9 [chloroplast]
   Genes: ATTaz_0_CG10110 and ATTaz_0_CG10250 and ATTaz_0_CG10360 and ATTaz_0_CG10700 and ATTaz_0_CG10860 and ATTaz_0_1G42060 and ATTaz_0_1G59500 and ATTaz_0_1G70150 and ATTaz_0_2G13910 and ATTaz_0_2G29660 and ATTaz_0_2G29860 and ATTaz_0_3G30370 and ATTaz_0_4G28460 and ATTaz_0_5G64940 and AtCg00070 and AtCg00080 and AtCg00220 and AtCg00300 and AtCg00550 and AtCg00560 and AtCg00570 and AtCg00580 and AtCg00690 and AtCg00700

204. photosystem II, EC 1.10.3.9
   2 H2O, water [chloroplast] + 4 H+, proton [chloroplast] + 4 Photon [chloroplast] + 2 Plastoquinone-9 [chloroplast] + 0.00851752 prot_G00277 [chloroplast] + 0.00847227 prot_G00279 [chloroplast] + 0.0043989 prot_G00287 [chloroplast] + 0.00585607 prot_G00307 [chloroplast] + 0.00411388 prot_G00566 [chloroplast] + 0.00354605 prot_G00567 [chloroplast] + 0.0105903 prot_G00714 [chloroplast] + 0.00334461 prot_G00915 [chloroplast] + 0.00747528 prot_G01159 [chloroplast] + 0.0170967 prot_G01589 [chloroplast] + 0.00340117 prot_G01626 [chloroplast] + 0.0118793 prot_G01643 [chloroplast] + 0.0266649 prot_G01705 [chloroplast] + 0.0114665 prot_G01724 [chloroplast] + 0.00342562 prot_P56779 [chloroplast] + 0.00150243 prot_P56781 [chloroplast] + 0.0025454 prot_P56782 [chloroplast] + 0.00239724 prot_P56790 [chloroplast] + 0.00163125 prot_P60129 [chloroplast] + 0.00139477 prot_P61839 [chloroplast] + 0.00161446 prot_P62095 [chloroplast] + 0.00152104 prot_P62100 [chloroplast] + 0.00138054 prot_P62109 [chloroplast] + 0.00172321 prot_P62113 [chloroplast] → O2, oxygen [chloroplast] + 4 H+, proton [thylakoidLumen] + 2 Plastoquinol-9 [chloroplast]
   Genes: ATTaz_0_CG10310 and ATTaz_0_CG10360 and ATTaz_0_CG10700 and ATTaz_0_CG10710 and ATTaz_0_CG11200 and ATTaz_0_1G15460 and ATTaz_0_1G42060 and ATTaz_0_1G59500 and ATTaz_0_1G70150 and ATTaz_0_2G13910 and ATTaz_0_2G29660 and ATTaz_0_3G30370 and ATTaz_0_3G46400 and ATTaz_0_4G14310 and AtCg00070 and AtCg00080 and AtCg00220 and AtCg00300 and AtCg00550 and AtCg00560 and AtCg00570 and AtCg00580 and AtCg00690 and AtCg00700

205. photosystem II, EC 1.10.3.9
   2 H2O, water [chloroplast] + 4 H+, proton [chloroplast] + 4 Photon [chloroplast] + 2 Plastoquinone-9 [chloroplast] + 0.00851752 prot_G00277 [chloroplast] + 0.00847227 prot_G00279 [chloroplast] + 0.0043989 prot_G00287 [chloroplast] + 0.00585607 prot_G00307 [chloroplast] + 0.00411388 prot_G00566 [chloroplast] + 0.00354605 prot_G00567 [chloroplast] + 0.0105903 prot_G00714 [chloroplast] + 0.00334461 prot_G00915 [chloroplast] + 0.00747528 prot_G01159 [chloroplast] + 0.0170967 prot_G01604 [chloroplast] + 0.00340117 prot_G01624 [chloroplast] + 0.0118793 prot_G01643 [chloroplast] + 0.00884852 prot_G01678 [chloroplast] + 0.0266649 prot_G01705 [chloroplast] + 0.00342562 prot_P56779 [chloroplast] + 0.00150243 prot_P56781 [chloroplast] + 0.0025454 prot_P56782 [chloroplast] + 0.00239724 prot_P56790 [chloroplast] + 0.00163125 prot_P60129 [chloroplast] + 0.00139477 prot_P61839 [chloroplast] + 0.00161446 prot_P62095 [chloroplast] + 0.00152104 prot_P62100 [chloroplast] + 0.00138054 prot_P62109 [chloroplast] + 0.00172321 prot_P62113 [chloroplast] → O2, oxygen [chloroplast] + 4 H+, proton [thylakoidLumen] + 2 Plastoquinol-9 [chloroplast]
   Genes: ATTaz_0_CG10250 and ATTaz_0_CG10360 and ATTaz_0_CG10570 and ATTaz_0_CG10850 and ATTaz_0_CG11200 and ATTaz_0_1G15460 and ATTaz_0_1G42060 and ATTaz_0_1G59500 and ATTaz_0_1G70150 and ATTaz_0_2G13910 and ATTaz_0_2G29660 and ATTaz_0_3G30370 and ATTaz_0_3G46400 and ATTaz_0_4G14310 and AtCg00070 and AtCg00080 and AtCg00220 and AtCg00300 and AtCg00550 and AtCg00560 and AtCg00570 and AtCg00580 and AtCg00690 and AtCg00700

206. photosystem II, EC 1.10.3.9
   2 H2O, water [chloroplast] + 4 H+, proton [chloroplast] + 4 Photon [chloroplast] + 2 Plastoquinone-9 [chloroplast] + 0.00851752 prot_G00277 [chloroplast] + 0.00847227 prot_G00279 [chloroplast] + 0.0043989 prot_G00287 [chloroplast] + 0.00585607 prot_G00307 [chloroplast] + 0.00411388 prot_G00566 [chloroplast] + 0.00354605 prot_G00567 [chloroplast] + 0.0105903 prot_G00714 [chloroplast] + 0.00334461 prot_G00915 [chloroplast] + 0.00747528 prot_G01159 [chloroplast] + 0.0170967 prot_G01597 [chloroplast] + 0.0118793 prot_G01643 [chloroplast] + 0.00340117 prot_G01676 [chloroplast] + 0.00884852 prot_G01678 [chloroplast] + 0.0266649 prot_G01705 [chloroplast] + 0.00342562 prot_P56779 [chloroplast] + 0.00150243 prot_P56781 [chloroplast] + 0.0025454 prot_P56782 [chloroplast] + 0.00239724 prot_P56790 [chloroplast] + 0.00163125 prot_P60129 [chloroplast] + 0.00139477 prot_P61839 [chloroplast] + 0.00161446 prot_P62095 [chloroplast] + 0.00152104 prot_P62100 [chloroplast] + 0.00138054 prot_P62109 [chloroplast] + 0.00172321 prot_P62113 [chloroplast] → O2, oxygen [chloroplast] + 4 H+, proton [thylakoidLumen] + 2 Plastoquinol-9 [chloroplast]
   Genes: ATTaz_0_CG10250 and ATTaz_0_CG10360 and ATTaz_0_CG10560 and ATTaz_0_CG10860 and ATTaz_0_CG11200 and ATTaz_0_1G15460 and ATTaz_0_1G42060 and ATTaz_0_1G59500 and ATTaz_0_1G70150 and ATTaz_0_2G13910 and ATTaz_0_2G29660 and ATTaz_0_3G30370 and ATTaz_0_3G46400 and ATTaz_0_4G14310 and AtCg00070 and AtCg00080 and AtCg00220 and AtCg00300 and AtCg00550 and AtCg00560 and AtCg00570 and AtCg00580 and AtCg00690 and AtCg00700

207. photosystem II, EC 1.10.3.9
   2 H2O, water [chloroplast] + 4 H+, proton [chloroplast] + 4 Photon [chloroplast] + 2 Plastoquinone-9 [chloroplast] + 0.00851752 prot_G00277 [chloroplast] + 0.00847227 prot_G00279 [chloroplast] + 0.0043989 prot_G00287 [chloroplast] + 0.00585607 prot_G00307 [chloroplast] + 0.00411388 prot_G00566 [chloroplast] + 0.00354605 prot_G00567 [chloroplast] + 0.0105903 prot_G00714 [chloroplast] + 0.00334461 prot_G00915 [chloroplast] + 0.00747528 prot_G01159 [chloroplast] + 0.0170967 prot_G01589 [chloroplast] + 0.00340117 prot_G01626 [chloroplast] + 0.0118793 prot_G01643 [chloroplast] + 0.00884852 prot_G01678 [chloroplast] + 0.0266649 prot_G01705 [chloroplast] + 0.00342562 prot_P56779 [chloroplast] + 0.00150243 prot_P56781 [chloroplast] + 0.0025454 prot_P56782 [chloroplast] + 0.00239724 prot_P56790 [chloroplast] + 0.00163125 prot_P60129 [chloroplast] + 0.00139477 prot_P61839 [chloroplast] + 0.00161446 prot_P62095 [chloroplast] + 0.00152104 prot_P62100 [chloroplast] + 0.00138054 prot_P62109 [chloroplast] + 0.00172321 prot_P62113 [chloroplast] → O2, oxygen [chloroplast] + 4 H+, proton [thylakoidLumen] + 2 Plastoquinol-9 [chloroplast]
   Genes: ATTaz_0_CG10250 and ATTaz_0_CG10360 and ATTaz_0_CG10700 and ATTaz_0_CG10710 and ATTaz_0_CG11200 and ATTaz_0_1G15460 and ATTaz_0_1G42060 and ATTaz_0_1G59500 and ATTaz_0_1G70150 and ATTaz_0_2G13910 and ATTaz_0_2G29660 and ATTaz_0_3G30370 and ATTaz_0_3G46400 and ATTaz_0_4G14310 and AtCg00070 and AtCg00080 and AtCg00220 and AtCg00300 and AtCg00550 and AtCg00560 and AtCg00570 and AtCg00580 and AtCg00690 and AtCg00700

208. photosystem II, EC 1.10.3.9
   2 H2O, water [chloroplast] + 4 H+, proton [chloroplast] + 4 Photon [chloroplast] + 2 Plastoquinone-9 [chloroplast] + 0.00851752 prot_G00277 [chloroplast] + 0.00847227 prot_G00279 [chloroplast] + 0.0043989 prot_G00287 [chloroplast] + 0.00585607 prot_G00307 [chloroplast] + 0.00411388 prot_G00566 [chloroplast] + 0.00354605 prot_G00567 [chloroplast] + 0.0105903 prot_G00714 [chloroplast] + 0.00334461 prot_G00915 [chloroplast] + 0.00747528 prot_G01159 [chloroplast] + 0.0170967 prot_G01589 [chloroplast] + 0.00340117 prot_G01624 [chloroplast] + 0.0118793 prot_G01643 [chloroplast] + 0.0266649 prot_G01705 [chloroplast] + 0.0114665 prot_G01724 [chloroplast] + 0.00342562 prot_P56779 [chloroplast] + 0.00150243 prot_P56781 [chloroplast] + 0.0025454 prot_P56782 [chloroplast] + 0.00239724 prot_P56790 [chloroplast] + 0.00163125 prot_P60129 [chloroplast] + 0.00139477 prot_P61839 [chloroplast] + 0.00161446 prot_P62095 [chloroplast] + 0.00152104 prot_P62100 [chloroplast] + 0.00138054 prot_P62109 [chloroplast] + 0.00172321 prot_P62113 [chloroplast] → O2, oxygen [chloroplast] + 4 H+, proton [thylakoidLumen] + 2 Plastoquinol-9 [chloroplast]
   Genes: ATTaz_0_CG10310 and ATTaz_0_CG10360 and ATTaz_0_CG10570 and ATTaz_0_CG10700 and ATTaz_0_CG11200 and ATTaz_0_1G15460 and ATTaz_0_1G42060 and ATTaz_0_1G59500 and ATTaz_0_1G70150 and ATTaz_0_2G13910 and ATTaz_0_2G29660 and ATTaz_0_3G30370 and ATTaz_0_3G46400 and ATTaz_0_4G14310 and AtCg00070 and AtCg00080 and AtCg00220 and AtCg00300 and AtCg00550 and AtCg00560 and AtCg00570 and AtCg00580 and AtCg00690 and AtCg00700

209. photosystem II, EC 1.10.3.9
   2 H2O, water [chloroplast] + 4 H+, proton [chloroplast] + 4 Photon [chloroplast] + 2 Plastoquinone-9 [chloroplast] + 0.00851752 prot_G00277 [chloroplast] + 0.00847227 prot_G00279 [chloroplast] + 0.0043989 prot_G00287 [chloroplast] + 0.00585607 prot_G00307 [chloroplast] + 0.00411388 prot_G00566 [chloroplast] + 0.00354605 prot_G00567 [chloroplast] + 0.0105903 prot_G00714 [chloroplast] + 0.00334461 prot_G00915 [chloroplast] + 0.00747528 prot_G01159 [chloroplast] + 0.0170967 prot_G01597 [chloroplast] + 0.00340117 prot_G01626 [chloroplast] + 0.0118793 prot_G01643 [chloroplast] + 0.0266649 prot_G01705 [chloroplast] + 0.0114665 prot_G01724 [chloroplast] + 0.00342562 prot_P56779 [chloroplast] + 0.00150243 prot_P56781 [chloroplast] + 0.0025454 prot_P56782 [chloroplast] + 0.00239724 prot_P56790 [chloroplast] + 0.00163125 prot_P60129 [chloroplast] + 0.00139477 prot_P61839 [chloroplast] + 0.00161446 prot_P62095 [chloroplast] + 0.00152104 prot_P62100 [chloroplast] + 0.00138054 prot_P62109 [chloroplast] + 0.00172321 prot_P62113 [chloroplast] → O2, oxygen [chloroplast] + 4 H+, proton [thylakoidLumen] + 2 Plastoquinol-9 [chloroplast]
   Genes: ATTaz_0_CG10310 and ATTaz_0_CG10360 and ATTaz_0_CG10560 and ATTaz_0_CG10710 and ATTaz_0_CG11200 and ATTaz_0_1G15460 and ATTaz_0_1G42060 and ATTaz_0_1G59500 and ATTaz_0_1G70150 and ATTaz_0_2G13910 and ATTaz_0_2G29660 and ATTaz_0_3G30370 and ATTaz_0_3G46400 and ATTaz_0_4G14310 and AtCg00070 and AtCg00080 and AtCg00220 and AtCg00300 and AtCg00550 and AtCg00560 and AtCg00570 and AtCg00580 and AtCg00690 and AtCg00700

210. photosystem II, EC 1.10.3.9
   2 H2O, water [chloroplast] + 4 H+, proton [chloroplast] + 4 Photon [chloroplast] + 2 Plastoquinone-9 [chloroplast] + 0.00851752 prot_G00277 [chloroplast] + 0.00847227 prot_G00279 [chloroplast] + 0.0043989 prot_G00287 [chloroplast] + 0.00585607 prot_G00307 [chloroplast] + 0.00411388 prot_G00566 [chloroplast] + 0.00354605 prot_G00567 [chloroplast] + 0.0105903 prot_G00714 [chloroplast] + 0.00334461 prot_G00915 [chloroplast] + 0.00747528 prot_G01159 [chloroplast] + 0.0170967 prot_G01589 [chloroplast] + 0.00340117 prot_G01624 [chloroplast] + 0.0118793 prot_G01643 [chloroplast] + 0.00884852 prot_G01678 [chloroplast] + 0.0266649 prot_G01705 [chloroplast] + 0.00342562 prot_P56779 [chloroplast] + 0.00150243 prot_P56781 [chloroplast] + 0.0025454 prot_P56782 [chloroplast] + 0.00239724 prot_P56790 [chloroplast] + 0.00163125 prot_P60129 [chloroplast] + 0.00139477 prot_P61839 [chloroplast] + 0.00161446 prot_P62095 [chloroplast] + 0.00152104 prot_P62100 [chloroplast] + 0.00138054 prot_P62109 [chloroplast] + 0.00172321 prot_P62113 [chloroplast] → O2, oxygen [chloroplast] + 4 H+, proton [thylakoidLumen] + 2 Plastoquinol-9 [chloroplast]
   Genes: ATTaz_0_CG10250 and ATTaz_0_CG10360 and ATTaz_0_CG10570 and ATTaz_0_CG10700 and ATTaz_0_CG11200 and ATTaz_0_1G15460 and ATTaz_0_1G42060 and ATTaz_0_1G59500 and ATTaz_0_1G70150 and ATTaz_0_2G13910 and ATTaz_0_2G29660 and ATTaz_0_3G30370 and ATTaz_0_3G46400 and ATTaz_0_4G14310 and AtCg00070 and AtCg00080 and AtCg00220 and AtCg00300 and AtCg00550 and AtCg00560 and AtCg00570 and AtCg00580 and AtCg00690 and AtCg00700

211. photosystem II, EC 1.10.3.9
   2 H2O, water [chloroplast] + 4 H+, proton [chloroplast] + 4 Photon [chloroplast] + 2 Plastoquinone-9 [chloroplast] + 0.00851752 prot_G00277 [chloroplast] + 0.00847227 prot_G00279 [chloroplast] + 0.0043989 prot_G00287 [chloroplast] + 0.00585607 prot_G00307 [chloroplast] + 0.00411388 prot_G00566 [chloroplast] + 0.00354605 prot_G00567 [chloroplast] + 0.0105903 prot_G00714 [chloroplast] + 0.00334461 prot_G00915 [chloroplast] + 0.00747528 prot_G01159 [chloroplast] + 0.0170967 prot_G01597 [chloroplast] + 0.00340117 prot_G01626 [chloroplast] + 0.0118793 prot_G01643 [chloroplast] + 0.00884852 prot_G01678 [chloroplast] + 0.0266649 prot_G01705 [chloroplast] + 0.00342562 prot_P56779 [chloroplast] + 0.00150243 prot_P56781 [chloroplast] + 0.0025454 prot_P56782 [chloroplast] + 0.00239724 prot_P56790 [chloroplast] + 0.00163125 prot_P60129 [chloroplast] + 0.00139477 prot_P61839 [chloroplast] + 0.00161446 prot_P62095 [chloroplast] + 0.00152104 prot_P62100 [chloroplast] + 0.00138054 prot_P62109 [chloroplast] + 0.00172321 prot_P62113 [chloroplast] → O2, oxygen [chloroplast] + 4 H+, proton [thylakoidLumen] + 2 Plastoquinol-9 [chloroplast]
   Genes: ATTaz_0_CG10250 and ATTaz_0_CG10360 and ATTaz_0_CG10560 and ATTaz_0_CG10710 and ATTaz_0_CG11200 and ATTaz_0_1G15460 and ATTaz_0_1G42060 and ATTaz_0_1G59500 and ATTaz_0_1G70150 and ATTaz_0_2G13910 and ATTaz_0_2G29660 and ATTaz_0_3G30370 and ATTaz_0_3G46400 and ATTaz_0_4G14310 and AtCg00070 and AtCg00080 and AtCg00220 and AtCg00300 and AtCg00550 and AtCg00560 and AtCg00570 and AtCg00580 and AtCg00690 and AtCg00700

212. photosystem II, EC 1.10.3.9
   2 H2O, water [chloroplast] + 4 H+, proton [chloroplast] + 4 Photon [chloroplast] + 2 Plastoquinone-9 [chloroplast] + 0.00851752 prot_G00277 [chloroplast] + 0.00847227 prot_G00279 [chloroplast] + 0.0043989 prot_G00287 [chloroplast] + 0.00585607 prot_G00307 [chloroplast] + 0.00411388 prot_G00566 [chloroplast] + 0.00354605 prot_G00567 [chloroplast] + 0.0105903 prot_G00714 [chloroplast] + 0.00334461 prot_G00915 [chloroplast] + 0.00747528 prot_G01159 [chloroplast] + 0.0170967 prot_G01597 [chloroplast] + 0.00340117 prot_G01624 [chloroplast] + 0.0118793 prot_G01643 [chloroplast] + 0.0266649 prot_G01705 [chloroplast] + 0.0114665 prot_G01724 [chloroplast] + 0.00342562 prot_P56779 [chloroplast] + 0.00150243 prot_P56781 [chloroplast] + 0.0025454 prot_P56782 [chloroplast] + 0.00239724 prot_P56790 [chloroplast] + 0.00163125 prot_P60129 [chloroplast] + 0.00139477 prot_P61839 [chloroplast] + 0.00161446 prot_P62095 [chloroplast] + 0.00152104 prot_P62100 [chloroplast] + 0.00138054 prot_P62109 [chloroplast] + 0.00172321 prot_P62113 [chloroplast] → O2, oxygen [chloroplast] + 4 H+, proton [thylakoidLumen] + 2 Plastoquinol-9 [chloroplast]
   Genes: ATTaz_0_CG10310 and ATTaz_0_CG10360 and ATTaz_0_CG10560 and ATTaz_0_CG10570 and ATTaz_0_CG11200 and ATTaz_0_1G15460 and ATTaz_0_1G42060 and ATTaz_0_1G59500 and ATTaz_0_1G70150 and ATTaz_0_2G13910 and ATTaz_0_2G29660 and ATTaz_0_3G30370 and ATTaz_0_3G46400 and ATTaz_0_4G14310 and AtCg00070 and AtCg00080 and AtCg00220 and AtCg00300 and AtCg00550 and AtCg00560 and AtCg00570 and AtCg00580 and AtCg00690 and AtCg00700

213. photosystem II, EC 1.10.3.9
   2 H2O, water [chloroplast] + 4 H+, proton [chloroplast] + 4 Photon [chloroplast] + 2 Plastoquinone-9 [chloroplast] + 0.00851752 prot_G00277 [chloroplast] + 0.00847227 prot_G00279 [chloroplast] + 0.0043989 prot_G00287 [chloroplast] + 0.00585607 prot_G00307 [chloroplast] + 0.00411388 prot_G00566 [chloroplast] + 0.00354605 prot_G00567 [chloroplast] + 0.0105903 prot_G00714 [chloroplast] + 0.00334461 prot_G00915 [chloroplast] + 0.00747528 prot_G01159 [chloroplast] + 0.0170967 prot_G01597 [chloroplast] + 0.00340117 prot_G01624 [chloroplast] + 0.0118793 prot_G01643 [chloroplast] + 0.00884852 prot_G01678 [chloroplast] + 0.0266649 prot_G01705 [chloroplast] + 0.00342562 prot_P56779 [chloroplast] + 0.00150243 prot_P56781 [chloroplast] + 0.0025454 prot_P56782 [chloroplast] + 0.00239724 prot_P56790 [chloroplast] + 0.00163125 prot_P60129 [chloroplast] + 0.00139477 prot_P61839 [chloroplast] + 0.00161446 prot_P62095 [chloroplast] + 0.00152104 prot_P62100 [chloroplast] + 0.00138054 prot_P62109 [chloroplast] + 0.00172321 prot_P62113 [chloroplast] → O2, oxygen [chloroplast] + 4 H+, proton [thylakoidLumen] + 2 Plastoquinol-9 [chloroplast]
   Genes: ATTaz_0_CG10250 and ATTaz_0_CG10360 and ATTaz_0_CG10560 and ATTaz_0_CG10570 and ATTaz_0_CG11200 and ATTaz_0_1G15460 and ATTaz_0_1G42060 and ATTaz_0_1G59500 and ATTaz_0_1G70150 and ATTaz_0_2G13910 and ATTaz_0_2G29660 and ATTaz_0_3G30370 and ATTaz_0_3G46400 and ATTaz_0_4G14310 and AtCg00070 and AtCg00080 and AtCg00220 and AtCg00300 and AtCg00550 and AtCg00560 and AtCg00570 and AtCg00580 and AtCg00690 and AtCg00700

214. photosystem II, EC 1.10.3.9
   2 H2O, water [chloroplast] + 4 H+, proton [chloroplast] + 4 Photon [chloroplast] + 2 Plastoquinone-9 [chloroplast] + 0.00847227 prot_G00279 [chloroplast] + 0.0043989 prot_G00287 [chloroplast] + 0.00585607 prot_G00307 [chloroplast] + 0.00411388 prot_G00566 [chloroplast] + 0.00354605 prot_G00567 [chloroplast] + 0.00863284 prot_G00585 [chloroplast] + 0.00334461 prot_G00915 [chloroplast] + 0.00721216 prot_G01119 [chloroplast] + 0.0106272 prot_G01304 [chloroplast] + 0.00340117 prot_G01624 [chloroplast] + 0.00884852 prot_G01678 [chloroplast] + 0.0118793 prot_G01703 [chloroplast] + 0.0266649 prot_G01705 [chloroplast] + 0.0170967 prot_G01706 [chloroplast] + 0.00342562 prot_P56779 [chloroplast] + 0.00150243 prot_P56781 [chloroplast] + 0.0025454 prot_P56782 [chloroplast] + 0.00239724 prot_P56790 [chloroplast] + 0.00163125 prot_P60129 [chloroplast] + 0.00139477 prot_P61839 [chloroplast] + 0.00161446 prot_P62095 [chloroplast] + 0.00152104 prot_P62100 [chloroplast] + 0.00138054 prot_P62109 [chloroplast] + 0.00172321 prot_P62113 [chloroplast] → O2, oxygen [chloroplast] + 4 H+, proton [thylakoidLumen] + 2 Plastoquinol-9 [chloroplast]
   Genes: ATTaz_0_CG10110 and ATTaz_0_CG10250 and ATTaz_0_CG10360 and ATTaz_0_CG10570 and ATTaz_0_CG10990 and ATTaz_0_1G42060 and ATTaz_0_1G59500 and ATTaz_0_1G70150 and ATTaz_0_2G13910 and ATTaz_0_2G29660 and ATTaz_0_2G29860 and ATTaz_0_3G30370 and ATTaz_0_4G28460 and ATTaz_0_5G64940 and AtCg00070 and AtCg00080 and AtCg00220 and AtCg00300 and AtCg00550 and AtCg00560 and AtCg00570 and AtCg00580 and AtCg00690 and AtCg00700

215. photosystem II, EC 1.10.3.9
   2 H2O, water [chloroplast] + 4 H+, proton [chloroplast] + 4 Photon [chloroplast] + 2 Plastoquinone-9 [chloroplast] + 0.00851752 prot_G00277 [chloroplast] + 0.00847227 prot_G00279 [chloroplast] + 0.0043989 prot_G00287 [chloroplast] + 0.00585607 prot_G00307 [chloroplast] + 0.00411388 prot_G00566 [chloroplast] + 0.00354605 prot_G00567 [chloroplast] + 0.0105903 prot_G00714 [chloroplast] + 0.00334461 prot_G00915 [chloroplast] + 0.00747528 prot_G01159 [chloroplast] + 0.00340117 prot_G01583 [chloroplast] + 0.011025 prot_G01648 [chloroplast] + 0.0266649 prot_G01705 [chloroplast] + 0.0170967 prot_G01706 [chloroplast] + 0.0114665 prot_G01724 [chloroplast] + 0.00342562 prot_P56779 [chloroplast] + 0.00150243 prot_P56781 [chloroplast] + 0.0025454 prot_P56782 [chloroplast] + 0.00239724 prot_P56790 [chloroplast] + 0.00163125 prot_P60129 [chloroplast] + 0.00139477 prot_P61839 [chloroplast] + 0.00161446 prot_P62095 [chloroplast] + 0.00152104 prot_P62100 [chloroplast] + 0.00138054 prot_P62109 [chloroplast] + 0.00172321 prot_P62113 [chloroplast] → O2, oxygen [chloroplast] + 4 H+, proton [thylakoidLumen] + 2 Plastoquinol-9 [chloroplast]
   Genes: ATTaz_0_CG10190 and ATTaz_0_CG10310 and ATTaz_0_CG10360 and ATTaz_0_CG10990 and ATTaz_0_CG11080 and ATTaz_0_1G15460 and ATTaz_0_1G42060 and ATTaz_0_1G59500 and ATTaz_0_1G70150 and ATTaz_0_2G13910 and ATTaz_0_2G29660 and ATTaz_0_3G30370 and ATTaz_0_3G46400 and ATTaz_0_4G14310 and AtCg00070 and AtCg00080 and AtCg00220 and AtCg00300 and AtCg00550 and AtCg00560 and AtCg00570 and AtCg00580 and AtCg00690 and AtCg00700

216. photosystem II, EC 1.10.3.9
   2 H2O, water [chloroplast] + 4 H+, proton [chloroplast] + 4 Photon [chloroplast] + 2 Plastoquinone-9 [chloroplast] + 0.00851752 prot_G00277 [chloroplast] + 0.00847227 prot_G00279 [chloroplast] + 0.0043989 prot_G00287 [chloroplast] + 0.00585607 prot_G00307 [chloroplast] + 0.00411388 prot_G00566 [chloroplast] + 0.00354605 prot_G00567 [chloroplast] + 0.0105903 prot_G00714 [chloroplast] + 0.00334461 prot_G00915 [chloroplast] + 0.00747528 prot_G01159 [chloroplast] + 0.00340117 prot_G01583 [chloroplast] + 0.011025 prot_G01648 [chloroplast] + 0.00884852 prot_G01678 [chloroplast] + 0.0266649 prot_G01705 [chloroplast] + 0.0170967 prot_G01706 [chloroplast] + 0.00342562 prot_P56779 [chloroplast] + 0.00150243 prot_P56781 [chloroplast] + 0.0025454 prot_P56782 [chloroplast] + 0.00239724 prot_P56790 [chloroplast] + 0.00163125 prot_P60129 [chloroplast] + 0.00139477 prot_P61839 [chloroplast] + 0.00161446 prot_P62095 [chloroplast] + 0.00152104 prot_P62100 [chloroplast] + 0.00138054 prot_P62109 [chloroplast] + 0.00172321 prot_P62113 [chloroplast] → O2, oxygen [chloroplast] + 4 H+, proton [thylakoidLumen] + 2 Plastoquinol-9 [chloroplast]
   Genes: ATTaz_0_CG10190 and ATTaz_0_CG10250 and ATTaz_0_CG10360 and ATTaz_0_CG10990 and ATTaz_0_CG11080 and ATTaz_0_1G15460 and ATTaz_0_1G42060 and ATTaz_0_1G59500 and ATTaz_0_1G70150 and ATTaz_0_2G13910 and ATTaz_0_2G29660 and ATTaz_0_3G30370 and ATTaz_0_3G46400 and ATTaz_0_4G14310 and AtCg00070 and AtCg00080 and AtCg00220 and AtCg00300 and AtCg00550 and AtCg00560 and AtCg00570 and AtCg00580 and AtCg00690 and AtCg00700

217. photosystem II, EC 1.10.3.9
   2 H2O, water [chloroplast] + 4 H+, proton [chloroplast] + 4 Photon [chloroplast] + 2 Plastoquinone-9 [chloroplast] + 0.00851752 prot_G00277 [chloroplast] + 0.00847227 prot_G00279 [chloroplast] + 0.0043989 prot_G00287 [chloroplast] + 0.00585607 prot_G00307 [chloroplast] + 0.00411388 prot_G00566 [chloroplast] + 0.00354605 prot_G00567 [chloroplast] + 0.0105903 prot_G00714 [chloroplast] + 0.00334461 prot_G00915 [chloroplast] + 0.00747528 prot_G01159 [chloroplast] + 0.011025 prot_G01648 [chloroplast] + 0.00340117 prot_G01683 [chloroplast] + 0.0266649 prot_G01705 [chloroplast] + 0.0170967 prot_G01706 [chloroplast] + 0.0114665 prot_G01724 [chloroplast] + 0.00342562 prot_P56779 [chloroplast] + 0.00150243 prot_P56781 [chloroplast] + 0.0025454 prot_P56782 [chloroplast] + 0.00239724 prot_P56790 [chloroplast] + 0.00163125 prot_P60129 [chloroplast] + 0.00139477 prot_P61839 [chloroplast] + 0.00161446 prot_P62095 [chloroplast] + 0.00152104 prot_P62100 [chloroplast] + 0.00138054 prot_P62109 [chloroplast] + 0.00172321 prot_P62113 [chloroplast] → O2, oxygen [chloroplast] + 4 H+, proton [thylakoidLumen] + 2 Plastoquinol-9 [chloroplast]
   Genes: ATTaz_0_CG10190 and ATTaz_0_CG10310 and ATTaz_0_CG10360 and ATTaz_0_CG10990 and ATTaz_0_CG11000 and ATTaz_0_1G15460 and ATTaz_0_1G42060 and ATTaz_0_1G59500 and ATTaz_0_1G70150 and ATTaz_0_2G13910 and ATTaz_0_2G29660 and ATTaz_0_3G30370 and ATTaz_0_3G46400 and ATTaz_0_4G14310 and AtCg00070 and AtCg00080 and AtCg00220 and AtCg00300 and AtCg00550 and AtCg00560 and AtCg00570 and AtCg00580 and AtCg00690 and AtCg00700

218. photosystem II, EC 1.10.3.9
   2 H2O, water [chloroplast] + 4 H+, proton [chloroplast] + 4 Photon [chloroplast] + 2 Plastoquinone-9 [chloroplast] + 0.00851752 prot_G00277 [chloroplast] + 0.00847227 prot_G00279 [chloroplast] + 0.0043989 prot_G00287 [chloroplast] + 0.00585607 prot_G00307 [chloroplast] + 0.00411388 prot_G00566 [chloroplast] + 0.00354605 prot_G00567 [chloroplast] + 0.0105903 prot_G00714 [chloroplast] + 0.00334461 prot_G00915 [chloroplast] + 0.00747528 prot_G01159 [chloroplast] + 0.00340117 prot_G01583 [chloroplast] + 0.0118793 prot_G01703 [chloroplast] + 0.0266649 prot_G01705 [chloroplast] + 0.0170967 prot_G01706 [chloroplast] + 0.0114665 prot_G01724 [chloroplast] + 0.00342562 prot_P56779 [chloroplast] + 0.00150243 prot_P56781 [chloroplast] + 0.0025454 prot_P56782 [chloroplast] + 0.00239724 prot_P56790 [chloroplast] + 0.00163125 prot_P60129 [chloroplast] + 0.00139477 prot_P61839 [chloroplast] + 0.00161446 prot_P62095 [chloroplast] + 0.00152104 prot_P62100 [chloroplast] + 0.00138054 prot_P62109 [chloroplast] + 0.00172321 prot_P62113 [chloroplast] → O2, oxygen [chloroplast] + 4 H+, proton [thylakoidLumen] + 2 Plastoquinol-9 [chloroplast]
   Genes: ATTaz_0_CG10110 and ATTaz_0_CG10310 and ATTaz_0_CG10360 and ATTaz_0_CG10990 and ATTaz_0_CG11080 and ATTaz_0_1G15460 and ATTaz_0_1G42060 and ATTaz_0_1G59500 and ATTaz_0_1G70150 and ATTaz_0_2G13910 and ATTaz_0_2G29660 and ATTaz_0_3G30370 and ATTaz_0_3G46400 and ATTaz_0_4G14310 and AtCg00070 and AtCg00080 and AtCg00220 and AtCg00300 and AtCg00550 and AtCg00560 and AtCg00570 and AtCg00580 and AtCg00690 and AtCg00700

219. photosystem II, EC 1.10.3.9
   2 H2O, water [chloroplast] + 4 H+, proton [chloroplast] + 4 Photon [chloroplast] + 2 Plastoquinone-9 [chloroplast] + 0.00851752 prot_G00277 [chloroplast] + 0.00847227 prot_G00279 [chloroplast] + 0.0043989 prot_G00287 [chloroplast] + 0.00585607 prot_G00307 [chloroplast] + 0.00411388 prot_G00566 [chloroplast] + 0.00354605 prot_G00567 [chloroplast] + 0.0105903 prot_G00714 [chloroplast] + 0.00334461 prot_G00915 [chloroplast] + 0.00747528 prot_G01159 [chloroplast] + 0.00340117 prot_G01583 [chloroplast] + 0.0170967 prot_G01604 [chloroplast] + 0.011025 prot_G01648 [chloroplast] + 0.0266649 prot_G01705 [chloroplast] + 0.0114665 prot_G01724 [chloroplast] + 0.00342562 prot_P56779 [chloroplast] + 0.00150243 prot_P56781 [chloroplast] + 0.0025454 prot_P56782 [chloroplast] + 0.00239724 prot_P56790 [chloroplast] + 0.00163125 prot_P60129 [chloroplast] + 0.00139477 prot_P61839 [chloroplast] + 0.00161446 prot_P62095 [chloroplast] + 0.00152104 prot_P62100 [chloroplast] + 0.00138054 prot_P62109 [chloroplast] + 0.00172321 prot_P62113 [chloroplast] → O2, oxygen [chloroplast] + 4 H+, proton [thylakoidLumen] + 2 Plastoquinol-9 [chloroplast]
   Genes: ATTaz_0_CG10190 and ATTaz_0_CG10310 and ATTaz_0_CG10360 and ATTaz_0_CG10850 and ATTaz_0_CG11080 and ATTaz_0_1G15460 and ATTaz_0_1G42060 and ATTaz_0_1G59500 and ATTaz_0_1G70150 and ATTaz_0_2G13910 and ATTaz_0_2G29660 and ATTaz_0_3G30370 and ATTaz_0_3G46400 and ATTaz_0_4G14310 and AtCg00070 and AtCg00080 and AtCg00220 and AtCg00300 and AtCg00550 and AtCg00560 and AtCg00570 and AtCg00580 and AtCg00690 and AtCg00700

220. photosystem II, EC 1.10.3.9
   2 H2O, water [chloroplast] + 4 H+, proton [chloroplast] + 4 Photon [chloroplast] + 2 Plastoquinone-9 [chloroplast] + 0.00851752 prot_G00277 [chloroplast] + 0.00847227 prot_G00279 [chloroplast] + 0.0043989 prot_G00287 [chloroplast] + 0.00585607 prot_G00307 [chloroplast] + 0.00411388 prot_G00566 [chloroplast] + 0.00354605 prot_G00567 [chloroplast] + 0.0105903 prot_G00714 [chloroplast] + 0.00334461 prot_G00915 [chloroplast] + 0.00747528 prot_G01159 [chloroplast] + 0.011025 prot_G01648 [chloroplast] + 0.00884852 prot_G01678 [chloroplast] + 0.00340117 prot_G01683 [chloroplast] + 0.0266649 prot_G01705 [chloroplast] + 0.0170967 prot_G01706 [chloroplast] + 0.00342562 prot_P56779 [chloroplast] + 0.00150243 prot_P56781 [chloroplast] + 0.0025454 prot_P56782 [chloroplast] + 0.00239724 prot_P56790 [chloroplast] + 0.00163125 prot_P60129 [chloroplast] + 0.00139477 prot_P61839 [chloroplast] + 0.00161446 prot_P62095 [chloroplast] + 0.00152104 prot_P62100 [chloroplast] + 0.00138054 prot_P62109 [chloroplast] + 0.00172321 prot_P62113 [chloroplast] → O2, oxygen [chloroplast] + 4 H+, proton [thylakoidLumen] + 2 Plastoquinol-9 [chloroplast]
   Genes: ATTaz_0_CG10190 and ATTaz_0_CG10250 and ATTaz_0_CG10360 and ATTaz_0_CG10990 and ATTaz_0_CG11000 and ATTaz_0_1G15460 and ATTaz_0_1G42060 and ATTaz_0_1G59500 and ATTaz_0_1G70150 and ATTaz_0_2G13910 and ATTaz_0_2G29660 and ATTaz_0_3G30370 and ATTaz_0_3G46400 and ATTaz_0_4G14310 and AtCg00070 and AtCg00080 and AtCg00220 and AtCg00300 and AtCg00550 and AtCg00560 and AtCg00570 and AtCg00580 and AtCg00690 and AtCg00700

221. photosystem II, EC 1.10.3.9
   2 H2O, water [chloroplast] + 4 H+, proton [chloroplast] + 4 Photon [chloroplast] + 2 Plastoquinone-9 [chloroplast] + 0.00851752 prot_G00277 [chloroplast] + 0.00847227 prot_G00279 [chloroplast] + 0.0043989 prot_G00287 [chloroplast] + 0.00585607 prot_G00307 [chloroplast] + 0.00411388 prot_G00566 [chloroplast] + 0.00354605 prot_G00567 [chloroplast] + 0.0105903 prot_G00714 [chloroplast] + 0.00334461 prot_G00915 [chloroplast] + 0.00747528 prot_G01159 [chloroplast] + 0.00340117 prot_G01583 [chloroplast] + 0.00884852 prot_G01678 [chloroplast] + 0.0118793 prot_G01703 [chloroplast] + 0.0266649 prot_G01705 [chloroplast] + 0.0170967 prot_G01706 [chloroplast] + 0.00342562 prot_P56779 [chloroplast] + 0.00150243 prot_P56781 [chloroplast] + 0.0025454 prot_P56782 [chloroplast] + 0.00239724 prot_P56790 [chloroplast] + 0.00163125 prot_P60129 [chloroplast] + 0.00139477 prot_P61839 [chloroplast] + 0.00161446 prot_P62095 [chloroplast] + 0.00152104 prot_P62100 [chloroplast] + 0.00138054 prot_P62109 [chloroplast] + 0.00172321 prot_P62113 [chloroplast] → O2, oxygen [chloroplast] + 4 H+, proton [thylakoidLumen] + 2 Plastoquinol-9 [chloroplast]
   Genes: ATTaz_0_CG10110 and ATTaz_0_CG10250 and ATTaz_0_CG10360 and ATTaz_0_CG10990 and ATTaz_0_CG11080 and ATTaz_0_1G15460 and ATTaz_0_1G42060 and ATTaz_0_1G59500 and ATTaz_0_1G70150 and ATTaz_0_2G13910 and ATTaz_0_2G29660 and ATTaz_0_3G30370 and ATTaz_0_3G46400 and ATTaz_0_4G14310 and AtCg00070 and AtCg00080 and AtCg00220 and AtCg00300 and AtCg00550 and AtCg00560 and AtCg00570 and AtCg00580 and AtCg00690 and AtCg00700

222. photosystem II, EC 1.10.3.9
   2 H2O, water [chloroplast] + 4 H+, proton [chloroplast] + 4 Photon [chloroplast] + 2 Plastoquinone-9 [chloroplast] + 0.00851752 prot_G00277 [chloroplast] + 0.00847227 prot_G00279 [chloroplast] + 0.0043989 prot_G00287 [chloroplast] + 0.00585607 prot_G00307 [chloroplast] + 0.00411388 prot_G00566 [chloroplast] + 0.00354605 prot_G00567 [chloroplast] + 0.0105903 prot_G00714 [chloroplast] + 0.00334461 prot_G00915 [chloroplast] + 0.00747528 prot_G01159 [chloroplast] + 0.00340117 prot_G01583 [chloroplast] + 0.0118793 prot_G01641 [chloroplast] + 0.0266649 prot_G01705 [chloroplast] + 0.0170967 prot_G01706 [chloroplast] + 0.0114665 prot_G01724 [chloroplast] + 0.00342562 prot_P56779 [chloroplast] + 0.00150243 prot_P56781 [chloroplast] + 0.0025454 prot_P56782 [chloroplast] + 0.00239724 prot_P56790 [chloroplast] + 0.00163125 prot_P60129 [chloroplast] + 0.00139477 prot_P61839 [chloroplast] + 0.00161446 prot_P62095 [chloroplast] + 0.00152104 prot_P62100 [chloroplast] + 0.00138054 prot_P62109 [chloroplast] + 0.00172321 prot_P62113 [chloroplast] → O2, oxygen [chloroplast] + 4 H+, proton [thylakoidLumen] + 2 Plastoquinol-9 [chloroplast]
   Genes: ATTaz_0_CG10050 and ATTaz_0_CG10310 and ATTaz_0_CG10360 and ATTaz_0_CG10990 and ATTaz_0_CG11080 and ATTaz_0_1G15460 and ATTaz_0_1G42060 and ATTaz_0_1G59500 and ATTaz_0_1G70150 and ATTaz_0_2G13910 and ATTaz_0_2G29660 and ATTaz_0_3G30370 and ATTaz_0_3G46400 and ATTaz_0_4G14310 and AtCg00070 and AtCg00080 and AtCg00220 and AtCg00300 and AtCg00550 and AtCg00560 and AtCg00570 and AtCg00580 and AtCg00690 and AtCg00700

223. photosystem II, EC 1.10.3.9
   2 H2O, water [chloroplast] + 4 H+, proton [chloroplast] + 4 Photon [chloroplast] + 2 Plastoquinone-9 [chloroplast] + 0.00851752 prot_G00277 [chloroplast] + 0.00847227 prot_G00279 [chloroplast] + 0.0043989 prot_G00287 [chloroplast] + 0.00585607 prot_G00307 [chloroplast] + 0.00411388 prot_G00566 [chloroplast] + 0.00354605 prot_G00567 [chloroplast] + 0.0105903 prot_G00714 [chloroplast] + 0.00334461 prot_G00915 [chloroplast] + 0.00747528 prot_G01159 [chloroplast] + 0.00340117 prot_G01683 [chloroplast] + 0.0118793 prot_G01703 [chloroplast] + 0.0266649 prot_G01705 [chloroplast] + 0.0170967 prot_G01706 [chloroplast] + 0.0114665 prot_G01724 [chloroplast] + 0.00342562 prot_P56779 [chloroplast] + 0.00150243 prot_P56781 [chloroplast] + 0.0025454 prot_P56782 [chloroplast] + 0.00239724 prot_P56790 [chloroplast] + 0.00163125 prot_P60129 [chloroplast] + 0.00139477 prot_P61839 [chloroplast] + 0.00161446 prot_P62095 [chloroplast] + 0.00152104 prot_P62100 [chloroplast] + 0.00138054 prot_P62109 [chloroplast] + 0.00172321 prot_P62113 [chloroplast] → O2, oxygen [chloroplast] + 4 H+, proton [thylakoidLumen] + 2 Plastoquinol-9 [chloroplast]
   Genes: ATTaz_0_CG10110 and ATTaz_0_CG10310 and ATTaz_0_CG10360 and ATTaz_0_CG10990 and ATTaz_0_CG11000 and ATTaz_0_1G15460 and ATTaz_0_1G42060 and ATTaz_0_1G59500 and ATTaz_0_1G70150 and ATTaz_0_2G13910 and ATTaz_0_2G29660 and ATTaz_0_3G30370 and ATTaz_0_3G46400 and ATTaz_0_4G14310 and AtCg00070 and AtCg00080 and AtCg00220 and AtCg00300 and AtCg00550 and AtCg00560 and AtCg00570 and AtCg00580 and AtCg00690 and AtCg00700

224. photosystem II, EC 1.10.3.9
   2 H2O, water [chloroplast] + 4 H+, proton [chloroplast] + 4 Photon [chloroplast] + 2 Plastoquinone-9 [chloroplast] + 0.00851752 prot_G00277 [chloroplast] + 0.00847227 prot_G00279 [chloroplast] + 0.0043989 prot_G00287 [chloroplast] + 0.00585607 prot_G00307 [chloroplast] + 0.00411388 prot_G00566 [chloroplast] + 0.00354605 prot_G00567 [chloroplast] + 0.0105903 prot_G00714 [chloroplast] + 0.00334461 prot_G00915 [chloroplast] + 0.00747528 prot_G01159 [chloroplast] + 0.00340117 prot_G01583 [chloroplast] + 0.0170967 prot_G01604 [chloroplast] + 0.011025 prot_G01648 [chloroplast] + 0.00884852 prot_G01678 [chloroplast] + 0.0266649 prot_G01705 [chloroplast] + 0.00342562 prot_P56779 [chloroplast] + 0.00150243 prot_P56781 [chloroplast] + 0.0025454 prot_P56782 [chloroplast] + 0.00239724 prot_P56790 [chloroplast] + 0.00163125 prot_P60129 [chloroplast] + 0.00139477 prot_P61839 [chloroplast] + 0.00161446 prot_P62095 [chloroplast] + 0.00152104 prot_P62100 [chloroplast] + 0.00138054 prot_P62109 [chloroplast] + 0.00172321 prot_P62113 [chloroplast] → O2, oxygen [chloroplast] + 4 H+, proton [thylakoidLumen] + 2 Plastoquinol-9 [chloroplast]
   Genes: ATTaz_0_CG10190 and ATTaz_0_CG10250 and ATTaz_0_CG10360 and ATTaz_0_CG10850 and ATTaz_0_CG11080 and ATTaz_0_1G15460 and ATTaz_0_1G42060 and ATTaz_0_1G59500 and ATTaz_0_1G70150 and ATTaz_0_2G13910 and ATTaz_0_2G29660 and ATTaz_0_3G30370 and ATTaz_0_3G46400 and ATTaz_0_4G14310 and AtCg00070 and AtCg00080 and AtCg00220 and AtCg00300 and AtCg00550 and AtCg00560 and AtCg00570 and AtCg00580 and AtCg00690 and AtCg00700

225. photosystem II, EC 1.10.3.9
   2 H2O, water [chloroplast] + 4 H+, proton [chloroplast] + 4 Photon [chloroplast] + 2 Plastoquinone-9 [chloroplast] + 0.00847227 prot_G00279 [chloroplast] + 0.0043989 prot_G00287 [chloroplast] + 0.00585607 prot_G00307 [chloroplast] + 0.00411388 prot_G00566 [chloroplast] + 0.00354605 prot_G00567 [chloroplast] + 0.00863284 prot_G00585 [chloroplast] + 0.00334461 prot_G00915 [chloroplast] + 0.00721216 prot_G01119 [chloroplast] + 0.0106272 prot_G01304 [chloroplast] + 0.0170967 prot_G01597 [chloroplast] + 0.00884852 prot_G01678 [chloroplast] + 0.00340117 prot_G01683 [chloroplast] + 0.0118793 prot_G01703 [chloroplast] + 0.0266649 prot_G01705 [chloroplast] + 0.00342562 prot_P56779 [chloroplast] + 0.00150243 prot_P56781 [chloroplast] + 0.0025454 prot_P56782 [chloroplast] + 0.00239724 prot_P56790 [chloroplast] + 0.00163125 prot_P60129 [chloroplast] + 0.00139477 prot_P61839 [chloroplast] + 0.00161446 prot_P62095 [chloroplast] + 0.00152104 prot_P62100 [chloroplast] + 0.00138054 prot_P62109 [chloroplast] + 0.00172321 prot_P62113 [chloroplast] → O2, oxygen [chloroplast] + 4 H+, proton [thylakoidLumen] + 2 Plastoquinol-9 [chloroplast]
   Genes: ATTaz_0_CG10110 and ATTaz_0_CG10250 and ATTaz_0_CG10360 and ATTaz_0_CG10560 and ATTaz_0_CG11000 and ATTaz_0_1G42060 and ATTaz_0_1G59500 and ATTaz_0_1G70150 and ATTaz_0_2G13910 and ATTaz_0_2G29660 and ATTaz_0_2G29860 and ATTaz_0_3G30370 and ATTaz_0_4G28460 and ATTaz_0_5G64940 and AtCg00070 and AtCg00080 and AtCg00220 and AtCg00300 and AtCg00550 and AtCg00560 and AtCg00570 and AtCg00580 and AtCg00690 and AtCg00700